One subsystem of Path2Models BMID000000140269, a genome-scale metabolic model of Pongo abelii: 26 reactions and 46 genes.
The model assigns no subsystems; reactions are grouped by the KEGG pathway of their KEGG reaction, so a group may be only a fragment of its pathway. Arrows are two-way because the pipeline did not curate directions.

reaction | equation | compartment | EC | gene rule | PMID
alpha-D-Glucose 6-phosphate ketol-isomerase | beta-D-fructofuranose 6-phosphate(2-) <=> alpha-D-glucose 6-phosphate(2-) | intracellular | 5.3.1.9 | GPI | -
alpha-D-Glucose 1-phosphate 1,6-phosphomutase | alpha-D-glucose 6-phosphate(2-) <=> alpha-D-glucose 1-phosphate(2-) | intracellular | 5.4.2.10, 5.4.2.2, 5.4.2.5, 5.4.2.6, 5.4.2.8 | PGM2 or PGM1 | -
UTP:alpha-D-glucose-1-phosphate uridylyltransferase | H(+) + diphosphate(3-) + UDP-D-glucose(2-) <=> H(+) + UTP (3-) + alpha-D-glucose 1-phosphate(2-) | intracellular | 2.7.7.9 | UGP2 | -
UDP-glucose glucophosphohydrolase | H2O + UDP-D-glucose(2-) <=> 2 H(+) + UMP(2-) + alpha-D-glucose 1-phosphate(2-) | intracellular | 3.6.1.45, 3.6.1.8, 3.6.1.9 | ENPP3 or ENPP1 | -
3-phospho-D-glyceroyl-phosphate:alpha-D-glucose-1-phosphate 6-phosphotransferase | H(+) + 3-phospho-D-glycerate + alpha-D-glucose 1,6-bisphosphate(4-) <=> 3-phosphonato-D-glyceroyl phosphate(4-) + alpha-D-glucose 1-phosphate(2-) | intracellular | 2.7.1.106 | PGM2L1 | -
1,4-alpha-D-Glucan:orthophosphate alpha-D-glucosyltransferase | linear maltodextrin + alpha-D-glucose 1-phosphate(2-) <=> starch + phosphate | intracellular | 2.4.1.1 | PYGB or PYGL or PYGM | -
Dextrin 6-alpha-D-glucanohydrolase | linear maltodextrin + alpha-D-glucose <=> starch + H2O | intracellular | 3.2.1.33 | AGL | -
1,4-alpha-D-Glucan:1,4-alpha-D-glucan 6-alpha-D-(1,4-alpha-D-glucano)-transferase | linear maltodextrin <=> starch | intracellular | 2.4.1.18 | GBE1 or 100432839 | -
1,4-alpha-D-Glucan glucanohydrolase | starch <=> starch + H2O | intracellular | 3.2.1.1 | LOC100446394 or LOC100447008 | -
1,4-alpha-D-Glucan glucohydrolase | starch + H2O <=> starch + alpha-D-glucose | intracellular | 3.2.1.10, 3.2.1.3 | MGAM2 or SI | -
ATP:alpha-D-glucose 6-phosphotransferase | H(+) + alpha-D-glucose 6-phosphate(2-) + ADP <=> ATP + alpha-D-glucose | intracellular | 2.7.1.1, 2.7.1.2 | GCK or HK1 or HKDC1 or HK3 or HK2 or ADPGK or G6PC1 or G6PC2 | -
alpha-D-Glucose 6-phosphate phosphohydrolase | H2O + alpha-D-glucose 6-phosphate(2-) <=> phosphate + alpha-D-glucose | intracellular | 3.1.3.9 | G6PC1 or G6PC2 or HK1 or ADPGK or HKDC1 or HK3 or GCK or HK2 | -
sucrose alpha-glucohydrolase | sucrose + H2O <=> beta-D-fructofuranose + alpha-D-glucose | intracellular | 3.2.1.20, 3.2.1.21, 3.2.1.22, 3.2.1.26, 3.2.1.48 | GAA or GANC or MGAM2 or SI or GCK | -
D-Glucoside glucohydrolase | H2O + D-glucoside <=> a primary alcohol + alpha-D-glucose | intracellular | 3.2.1.21 | GBA3 | -
beta-D-glucuronoside glucuronosohydrolase | acceptor beta-D-glucuronoside + H2O <=> D-glucopyranuronate + a primary alcohol | intracellular | 3.2.1.31 | GUSB or GUSB or KL | -
UDPglucuronate beta-D-glucuronosyltransferase (acceptor-unspecific) | acceptor beta-D-glucuronoside + UDP <=> a primary alcohol + UDP-alpha-D-glucuronate(3-) | intracellular | 2.4.1.17 | UGT2B7 or UGT1A3 or UGT1A6 or UGT1A9 or UGT2A3 or LOC100441531 or LOC100444573 or LOC100445423 or UGT2B4 or LOC100447782 or LOC100460599 | -
UDP-glucose:NAD+ 6-oxidoreductase | H2O + UDP-D-glucose(2-) + 2 NAD(+) <=> 3 H(+) + 2 NADH(2-) + UDP-alpha-D-glucuronate(3-) | intracellular | 1.1.1.22 | UGDH | -
UDP-D-glucuronate carboxy-lyase (UDP-D-xylose-forming) | H(+) + UDP-alpha-D-glucuronate(3-) <=> CO(2) + UDP-alpha-D-xylose | intracellular | 4.1.1.35 | UXS1 | -
maltose glucohydrolase | maltose + H2O <=> 2 alpha-D-glucose | intracellular | 3.2.1.20 | GAA or GANC or MGAM2 or AGL | -
Isomaltose 6-alpha-D-glucanohydrolase | H2O + isomaltose <=> D-glucopyranose + alpha-D-glucose | intracellular | 3.2.1.10, 3.2.1.21 | SI | -
alpha,alpha-trehalose glucohydrolase | alpha,alpha-trehalose + H2O <=> 2 D-glucopyranose | intracellular | 3.2.1.28 | TREH | -
1,4-alpha-D-Glucan:1,4-alpha-D-glucan 4-alpha-D-glycosyltransferase | maltose <=> D-glucopyranose + linear maltodextrin | intracellular | 2.4.1.25 | AGL or GAA or GANC or MGAM2 | -
UDP-glucose:glycogen 4-alpha-D-glucosyltransferase | UDP + linear maltodextrin <=> UDP-D-glucose(2-) + linear maltodextrin | intracellular | 2.4.1.11 | GYS1 or GYS2 | -
ATP:D-fructose 6-phosphotransferase | H(+) + ADP + beta-D-fructofuranose 6-phosphate(2-) <=> beta-D-fructofuranose + ATP | intracellular | 2.7.1.1, 2.7.1.4 | HK1 or HKDC1 or HK3 or HK2 | -
cellobiose glucohydrolase | H2O + cellobiose <=> 2 beta-D-glucose | intracellular | 3.2.1.21 | GBA3 | -
1,4-beta-D-Glucan glucohydrolase | H2O + Cellulose <=> beta-D-glucose + Cellulose | intracellular | 3.2.1.21 | GBA3 | -

Subsystem: Starch and sucrose metabolism